AGORA2 Escherichia coli B171: Sulfur metabolism
Organism: Escherichia coli B171
10 reactions and 18 genes.

- S-Alkyl-L-cysteine S-oxide <=> 2-aminoacrylic acid + Alkyl sulfenate in the cytosol. S-Alkyl-L-cysteine S-oxide alkyl-sulfenate-lyase, encoded by ECB171_RS03005 or WP_001295517.1.
- H2O + S-Methyl-3-phospho-1-thio-D-glycerate <=> H+ + S-Methyl-1-thio-D-glycerate + phosphate in the cytosol. S-Methyl-3-phospho-1-thio-D-glycerate phosphohydrolase, encoded by WP_001031729.1 or ECB171_RS07250.
- phosphate + Sulfoacetaldehyde => Acetyl phosphate + H+ + Sulfite in the cytosol. Sulfoacetaldehyde acetyltransferase (EC 2.3.3.15), encoded by WP_001285908.1 or ECB171_RS10535.
- 3 H2O + Hydrogen sulfide + 3 NADP+ <=> 5 H+ + 3 NADPH + Sulfite in the cytosol. sulfite reductase (NADPH2) (EC 1.8.2.2), encoded by ECB171_RS12580 and ECB171_RS12575.
- hydrogen cyanide + thiosulfate(2-) <=> H+ + Sulfite + thiocyanate in the cytosol. Thiosulfate Sulfurtransferase (EC 2.8.1.1), encoded by ECB171_RS07485.
- ATP + GTP + H2O + sulfate => 5-adenylyl sulfate(2-) + GDP + phosphate + Diphosphate in the cytosol. Sulfate adenyltransferase (EC 2.7.7.4), encoded by ECB171_RS12505 and (ECB171_RS12510 or WP_000372392.1).
- 2-Oxoglutarate + O2 + Taurine => Aminoacetaldehyde + CO2 + H+ + Sulfite + Succinate in the cytosol. Taurine dioxygenase (EC 1.14.11.17), encoded by ECB171_RS17425.
- Reduced FMN + O2 + Taurine => Aminoacetaldehyde + FMN + H2O + H+ + Sulfite in the cytosol. FMN-dependent monooxygenase taurine, encoded by ECB171_RS14910 or WP_000055996.1.
- H2O + Phosphoadenosine phosphosulfate + Reduced thioredoxin => AMP + 2 H+ + phosphate + Sulfite + Oxidized thioredoxin in the cytosol. AMP,sulfite:thioredoxin-disulfide oxidoreductase(adenosine-5-phosphosulfate-forming) (EC 1.8.4.10), encoded by unknown gene and ECB171_RS12570.
- H+ + NADPH + Oxidized thioredoxin <=> NADP+ + Reduced thioredoxin in the cytosol. Thioredoxin reductase (EC 1.8.1.9), encoded by WP_000537418.1 or ECB171_RS15175.